One subsystem of The Consensus Genome-Scale Metabolic Model of Yeast (hongzhonglu/digital_cell_course), a genome-scale metabolic model of Saccharomyces cerevisiae S288C: 10 reactions and 10 genes.

1. 2-dehydropantoate 2-reductase, EC 1.1.1.169
   2-dehydropantoate + H+ + NADPH => (R)-pantoate + NADP(+)  (cytoplasm)
   Genes: PAN5 [YHR063C]

2. pantothenate synthase, EC 6.3.2.1
   (R)-pantoate + ATP + beta-alanine => (R)-pantothenate + AMP + diphosphate + H+  (cytoplasm)
   Genes: PAN6 [YIL145C]

3. pantothenate kinase, EC 2.7.1.33
   (R)-pantothenate + ATP => (R)-4'-phosphopantothenic acid + ADP + H+  (cytoplasm)
   Genes: CAB1 [YDR531W]

4. phosphopantothenate-cysteine ligase, EC 6.3.2.5
   (R)-4'-phosphopantothenic acid + CTP + L-cysteine => CMP + diphosphate + H+ + N-[(R)-4-phosphonopantothenoyl]-L-cysteine  (cytoplasm)
   Genes: CAB2 [YIL083C]

5. phosphopantothenoylcysteine decarboxylase, EC 4.1.1.36
   H+ + N-[(R)-4-phosphonopantothenoyl]-L-cysteine => carbon dioxide + pantetheine 4'-phosphate  (cytoplasm)
   Genes: CAB3 [YKL088W] and SIS2 [YKR072C] and VHS3 [YOR054C]

6. pantetheine-phosphate adenylyltransferase, EC 2.7.7.3
   ATP + H+ + pantetheine 4'-phosphate => 3'-dephospho-CoA + diphosphate  (cytoplasm)
   Genes: CAB4 [YGR277C]
   Evidence: PMID 19266201

7. dephospho-CoA kinase
   3'-dephospho-CoA + ATP => ADP + coenzyme A + H+  (cytoplasm)
   Genes: CAB5 [YDR196C]

8. 3-methyl-2-oxobutanoate hydroxymethyltransferase, EC 2.1.2.11
   3-methyl-2-oxobutanoate + 5,10-methylenetetrahydrofolate + H2O => 2-dehydropantoate + THF  (mitochondrion)
   Genes: ECM31 [YBR176W]

9. panthetheine-phosphate adenylyltransferase
   ATP + H+ + pantetheine 4'-phosphate => 3'-dephospho-CoA + diphosphate  (mitochondrion)

10. dephospho-CoA kinase, EC 2.7.1.24
   3'-dephospho-CoA + ATP => ADP + coenzyme A + H+  (mitochondrion)
   Genes: CAB5 [YDR196C]

Subsystem: Pantothenate and coa biosynthesis